Pediococcus pentosaceus ATCC 25745 (saranicolesousa/Project): Peptidoglycan Metabolism
Organism: Pediococcus pentosaceus ATCC 25745
4 reactions and 3 genes.
The model file names no subsystems; reactions are grouped by the subsystem or pathway that their identifiers have in BiGG, VMH, KEGG or MetaCyc, so a group may be only a fragment of its pathway.

1. glutamine synthetase (uaaAgld) (GLNSP1), EC 6.3.1.2
   Ammonium + ATP + Undecaprenyl-diphospho-N-acetylmuramoyl-(N-acetylglucosamine)-L-alanyl-D-glutamyl-L-lysyl-D-alanyl-D-alanine -> H+ + ADP + phosphate + Undecaprenyl-diphospho-N-acetylmuramoyl-(N-acetylglucosamine)-L-alanyl-D-glutaminyl-L-lysyl-D-alanyl-D-alanine  (cytoplasm)
   Genes: g.647.peg.1336

2. phospho-N-acetylmuramoyl-pentapeptide-transferase (gamma-glutamate) (PAPPT2), EC 2.7.8.13
   Undecaprenyl phosphate + UDP-N-acetylmuramoyl-L-alanyl-gamma-D-glutamyl-L-lysyl-D-alanyl-D-alanine -> UMP + Undecaprenyl-diphospho-N-acetylmuramoyl-L-alanyl-gamma-D-glutamyl-L-lysyl-D-alanyl-D-alanine  (cytoplasm)
   Genes: g.647.peg.70

3. UDP-N-acetylglucosamine-N-acetylmuramyl-(pentapeptide)pyrophosphoryl-undecaprenol N-acetylglucosamine transferase (UAGPT2), EC 2.4.1.227
   UDP-N-acetyl-alpha-D-glucosamine(2-) + Undecaprenyl-diphospho-N-acetylmuramoyl-L-alanyl-gamma-D-glutamyl-L-lysyl-D-alanyl-D-alanine -> H+ + UDP + Undecaprenyl-diphospho-N-acetylmuramoyl-(N-acetylglucosamine)-L-alanyl-gamma-D-glutamyl-L-lysyl-D-alanyl-D-alanine  (cytoplasm)
   Genes: g.647.peg.263

4. glutamine synthetase (uaaGgla) (GLNSP2), EC 6.3.1.2
   Ammonium + ATP + Undecaprenyl-diphospho-N-acetylmuramoyl-(N-acetylglucosamine)-L-alanyl-gamma-D-glutamyl-L-lysyl-D-alanyl-D-alanine -> H+ + ADP + phosphate + Undecaprenyl-diphospho-N-acetylmuramoyl-(N-acetylglucosamine)-L-alanyl-D-isoglutaminyl-L-lysyl-D-alanyl-D-alanine  (cytoplasm)
   Genes: g.647.peg.1336

Genes: g.647.peg.1336, g.647.peg.70, g.647.peg.263